ROS detoxification in Staphylococcus aureus CN79
Subsystem of AGORA2 Staphylococcus aureus CN79, a genome-scale metabolic model of Staphylococcus aureus CN79, version 2.01. It holds 3 reactions and 8 genes.

- 2 proton + 2 superoxide → Hydrogen peroxide + O2 in the cytosol. Superoxide Dismutase (EC 1.15.1.1), encoded by (CN79_RS11580 or CN79_RS04640) or (CN79_RS11580 or CN79_RS04640).
- Hydrogen peroxide + Reduced thioredoxin → 2 Water + Oxidized thioredoxin in the cytosol. hydrogen peroxide reductase (thioredoxin) (EC 1.11.1.7), encoded by CN79_RS08225 or CN79_RS13765 or CN79_RS16360 or CN79_RS08195 or CN79_RS09540.
- 2 Hydrogen peroxide → 2 Water + O2 in the cytosol. Hydrogen-Peroxide:Hydrogen-Peroxide Oxidoreductase Ec:1.11.1.6, encoded by CN79_RS10505.

Genes: CN79_RS11580, CN79_RS04640, CN79_RS08225, CN79_RS13765, CN79_RS16360, CN79_RS08195, CN79_RS09540, CN79_RS10505